One subsystem of blankName (saracardoso/Metabolic_Models), a genome-scale metabolic model of Homo sapiens: 13 reactions and 19 genes.

1. MAR04078, EC 1.5.3.17
   H2O + O2 + spermine → 3-amino-propanal + H2O2 + spermidine  (cytosol)
   Genes: SMOX Closed in the default model.

2. MAR04079, EC 1.2.1.3
   3-amino-propanal + H2O + NADP+ → beta-alanine + 2 H+ + NADPH  (cytosol)
   Genes: ALDH3A2 or ALDH2 or ALDH1B1 or ALDH9A1 or ALDH7A1 Closed in the default model.

3. MAR04425, EC 6.3.2.11
   ATP + beta-alanine + histidine → AMP + carnosine + H+ + PPi  (cytosol)
   Genes: CARNS1
   Evidence: PMID 448355, 487087 Closed in the default model.

4. MAR04427, EC 3.4.13.3, 3.4.13.20
   carnosine + H2O → beta-alanine + histidine  (cytosol)
   Genes: CNDP2 or CNDP1
   Evidence: PMID 2334521, 4026801

5. MAR07993, EC 1.2.1.3
   3-amino-propanal + H2O + NAD+ → beta-alanine + 2 H+ + NADH  (cytosol)
   Genes: ALDH3A2 or ALDH2 or ALDH1B1 or ALDH9A1 or ALDH7A1 Closed in the default model.

6. MAR07991
   H2O + O2 + spermidine → 1,3-diaminopropane + 4-aminobutanal + H2O2  (cytosol)

7. MAR07992, EC 1.4.3.6, 1.4.3.21, 1.4.3.22
   1,3-diaminopropane + H2O + O2 → 3-amino-propanal + H+ + H2O2 + NH3  (cytosol)
   Genes: AOC1 or AOC3 or AOC2 Closed in the default model.

8. 1, 3-Diaminopropane:Oxygen Oxidoreductase (Deaminating), EC 1.4.3.6
   1,3-diaminopropane + H2O + O2 → 3-amino-propanal + H2O2 + NH4+  (cytosol)
   Genes: AOC1 or AOC3 or AOC2
   Evidence: PMID 15035803, 8920635, 9653080 Closed in the default model.

9. MAR04689
   4-aminobutanal + H2O + NAD+ → 4-aminobutyrate + 2 H+ + NADH  (cytosol)
   Genes: ALDH9A1

10. MAR04174, EC 4.1.1.11, 4.1.1.15
   aspartate + H+ → beta-alanine + CO2  (cytosol)
   Genes: GAD1 or GAD2
   Evidence: PMID 10411630, 12887686, 1516767, 2878977, 6387051, 6707648 Closed in the default model.

11. MAR04330, EC 2.6.1.55, 2.6.1.19
   3-oxopropanoate + glutamate ⇌ AKG + beta-alanine  (mitochondria)
   Genes: ABAT
   Evidence: PMID 10447691, 23842, 3113494, 3132542, 4154214, 4719123, 7851425

12. MAR04347, EC 3.5.1.6
   3-ureidopropionate + H+ + H2O → beta-alanine + CO2 + NH3  (cytosol)
   Genes: UPB1
   Evidence: PMID 10542323, 15638804, 3678231 Closed in the default model.

13. MAR04735, EC 4.2.1.17
   acrylyl-CoA + H2O ⇌ 3-hydroxypropionyl-CoA  (mitochondria)
   Genes: HADHA and EHHADH and ECHS1
   Evidence: PMID 10671535

Genes: SMOX, ALDH3A2, ALDH2, ALDH1B1, ALDH9A1, ALDH7A1, GAD1, GAD2, ABAT, UPB1, CARNS1, CNDP2, CNDP1, HADHA, EHHADH, ECHS1, AOC1, AOC3, AOC2

Subsystem: Beta-alanine metabolism